Escherichia_coli_str_K_12_substr_MG1655.mat&Lactobacillus_plantarum_JDM1.mat (Aruldoss-Immanuel/Community_model): CoA synthesis
Organism: Escherichia coli
19 reactions and 18 genes.

reaction | equation | compartment | EC | gene rule | PMID
3-methyl-2-oxobutanoate hydroxymethyltransferase | 3-methyl-2-oxobutanoate + Water + 5,10-Methylenetetrahydrofolate => 2-Dehydropantoate + 5,6,7,8-Tetrahydrofolate | unknownCompartment1 | - | 511145.12.peg.138_org1 | -
2 dehydropantoate 2 reductase | 2-Dehydropantoate + proton + Nicotinamide adenine dinucleotide phosphate - reduced <=> Nicotinamide adenine dinucleotide phosphate + (R)-Pantoate | unknownCompartment1 | - | 511145.12.peg.3891_org1 or 511145.12.peg.442_org1 | -
pantothenate synthase | beta-alanine + ATP + (R)-Pantoate => AMP + proton + (R)-Pantothenate + Diphosphate | unknownCompartment1 | - | 511145.12.peg.137_org1 | -
Pantothenate Kinase | ATP + (R)-Pantothenate => D-4-Phosphopantothenate + ADP + proton | unknownCompartment1 | - | 511145.12.peg.4091_org1 | -
Phosphopantothenate-Cysteine Ligase | D-4-Phosphopantothenate + ATP + L-cysteine => N-((R)-4-Phosphopantothenoyl)-L-cysteine + AMP + proton + Diphosphate | unknownCompartment1 | - | 511145.12.peg.3759_org1 | -
Phosphopantothenoylcysteine Decarboxylase | N-((R)-4-Phosphopantothenoyl)-L-cysteine + proton => carbon dioxide + Pantetheine 4-phosphate | unknownCompartment1 | - | 511145.12.peg.3759_org1 | -
Phosphopantetheine Adenylyltransferase (Ec 2.7.7.3) | ATP + proton + Pantetheine 4-phosphate => Dephospho-CoA + Diphosphate | unknownCompartment1 | - | 511145.12.peg.3754_org1 | -
Dephospho Coenzyme A Kinase | ATP + Dephospho-CoA => ADP + Coenzyme A + proton | unknownCompartment1 | - | 511145.12.peg.106_org1 | -
(R)-4-Phosphopantothenate:L-Cysteine Ligase Ec:6.3.2.5 | D-4-Phosphopantothenate + CTP + L-cysteine => N-((R)-4-Phosphopantothenoyl)-L-cysteine + CMP + proton + Diphosphate | unknownCompartment1 | - | 511145.12.peg.3759_org1 | -
acyl-carrier protein synthase | apoprotein + Coenzyme A => acyl carrier protein + proton + adenosine 3,5-bismonophosphate(4-) | unknownCompartment2 | - | 644042.15.peg.427_org2 | -
2 dehydropantoate 2 reductase | 2-Dehydropantoate + proton + Nicotinamide adenine dinucleotide phosphate - reduced <=> Nicotinamide adenine dinucleotide phosphate + (R)-Pantoate | unknownCompartment2 | - | 644042.15.peg.2312_org2 or 644042.15.peg.2102_org2 or 644042.15.peg.305_org2 | -
Pantothenate Kinase | ATP + (R)-Pantothenate => D-4-Phosphopantothenate + ADP + proton | unknownCompartment2 | - | 644042.15.peg.774_org2 | -
Phosphopantothenate-Cysteine Ligase | D-4-Phosphopantothenate + ATP + L-cysteine => N-((R)-4-Phosphopantothenoyl)-L-cysteine + AMP + proton + Diphosphate | unknownCompartment2 | - | 644042.15.peg.1388_org2 | -
Phosphopantothenoylcysteine Decarboxylase | N-((R)-4-Phosphopantothenoyl)-L-cysteine + proton => carbon dioxide + Pantetheine 4-phosphate | unknownCompartment2 | - | 644042.15.peg.1388_org2 and 644042.15.peg.1388_org2 | -
Phosphopantetheine Adenylyltransferase (Ec 2.7.7.3) | ATP + proton + Pantetheine 4-phosphate => Dephospho-CoA + Diphosphate | unknownCompartment2 | - | 644042.15.peg.1835_org2 | -
Dephospho Coenzyme A Kinase | ATP + Dephospho-CoA => ADP + Coenzyme A + proton | unknownCompartment2 | - | 644042.15.peg.1295_org2 | -
(R)-4-Phosphopantothenate:L-Cysteine Ligase Ec:6.3.2.5 | D-4-Phosphopantothenate + CTP + L-cysteine => N-((R)-4-Phosphopantothenoyl)-L-cysteine + CMP + proton + Diphosphate | unknownCompartment2 | - | 644042.15.peg.1388_org2 | -
acyl-carrier protein synthase | apoprotein + Coenzyme A => acyl carrier protein + proton + adenosine 3,5-bismonophosphate(4-) | unknownCompartment1 | - | 511145.12.peg.2665_org1 | -
[acyl-carrier-protein] phosphodiesterase | acyl carrier protein + Water => apoprotein + proton + Pantetheine 4-phosphate | unknownCompartment1 | - | 511145.12.peg.420_org1 | -